One subsystem of Path2Models BMID000000142782, a genome-scale metabolic model of Chlamydia trachomatis L2b/Canada2: 9 reactions and 10 genes.
The model assigns no subsystems; reactions are grouped by the KEGG pathway of their KEGG reaction, so a group may be only a fragment of its pathway. Arrows are two-way because the pipeline did not curate directions.

1. alpha-D-Glucose 6-phosphate ketol-isomerase, EC 5.3.1.9
   beta-D-fructofuranose 6-phosphate(2-) ⇌ alpha-D-glucose 6-phosphate(2-)  (intracellular)
   Genes: L2BCAN2_00392 or MetaCyc_GJU4_399_MONOMER
   KEGG R02740

2. alpha-D-Glucose 1-phosphate 1,6-phosphomutase, EC 5.4.2.10, 5.4.2.2, 5.4.2.5, 5.4.2.6, 5.4.2.8
   alpha-D-glucose 6-phosphate(2-) ⇌ alpha-D-glucose 1-phosphate(2-)  (intracellular)
   Genes: MetaCyc_GJU4_309_MONOMER
   KEGG R00959

3. ATP:alpha-D-glucose-1-phosphate adenylyltransferase, EC 2.7.7.27
   H(+) + ATP + alpha-D-glucose 1-phosphate(2-) ⇌ diphosphate(3-) + ADP-D-glucose  (intracellular)
   Genes: L2BCAN2_00514 or MetaCyc_GJU4_519_MONOMER
   KEGG R00948

4. ADP-glucose:1,4-alpha-D-glucan 4-alpha-D-glucosyltransferase, EC 2.4.1.21
   linear maltodextrin + ADP ⇌ ADP-D-glucose + linear maltodextrin  (intracellular)
   Genes: L2BCAN2_00845
   KEGG R02421, R06049

5. 1,4-alpha-D-Glucan:1,4-alpha-D-glucan 6-alpha-D-(1,4-alpha-D-glucano)-transferase, EC 2.4.1.18
   linear maltodextrin ⇌ starch  (intracellular)
   Genes: L2BCAN2_00925
   KEGG R02110, R06186

6. 1,4-alpha-D-Glucan:orthophosphate alpha-D-glucosyltransferase, EC 2.4.1.1
   linear maltodextrin + alpha-D-glucose 1-phosphate(2-) ⇌ starch + phosphate  (intracellular)
   Genes: L2BCAN2_00254
   KEGG R02111, R06185

7. R09995
   alpha,alpha-trehalose ⇌ starch  (intracellular)
   Genes: L2BCAN2_00044
   KEGG R09995

8. 1,4-alpha-D-Glucan:1,4-alpha-D-glucan 4-alpha-D-glycosyltransferase, EC 2.4.1.25
   maltose ⇌ D-glucopyranose + linear maltodextrin  (intracellular)
   Genes: L2BCAN2_00088
   KEGG R05196, R06069

9. maltose glucohydrolase, EC 3.2.1.20
   maltose + H2O ⇌ 2 alpha-D-glucose  (intracellular)
   Genes: L2BCAN2_00088
   KEGG R00028, R06084

Subsystem: Starch and sucrose metabolism